Pathway: Fatty acid metabolism - Enterobacter sp. R4-368
KEGG pathway enr01212
Organism: Enterobacter sp. R4-368 (Prokaryotes > Bacteria > Enterobacteria > Enterobacter)
Genes are placed on KEGG's reference pathway by orthology. The organism may not use every step.
Class: Pathway map

Fatty acid biosynthesis, elongation (module M00083, complete in this genome):
1. Acetyl-[acyl-carrier protein] + Malonyl-[acyl-carrier protein] => Acetoacetyl-[acp]. Acetyl-[acyl-carrier protein] + Malonyl-[acyl-carrier protein] <=> Acetoacetyl-[acp] + CO2 + Acyl-carrier protein (R04355, EC 2.3.1.179, 2.3.1.41). Catalysed by 3-oxoacyl-[acyl-carrier-protein] synthase I: H650_07520; 3-oxoacyl-[acyl-carrier-protein] synthase II: H650_07045, H650_19835, H650_24575.
2. Acetoacetyl-[acp] => (3R)-3-Hydroxybutanoyl-[acyl-carrier protein]. (3R)-3-Hydroxybutanoyl-[acyl-carrier protein] + NADP+ <=> Acetoacetyl-[acp] + NADPH + H+ (R04533, EC 1.1.1.100). Catalysed by 3-oxoacyl-[acyl-carrier protein] reductase: H650_07030, H650_21645, H650_23670, H650_24085, H650_24185, fabG (H650_24560).
3. (3R)-3-Hydroxybutanoyl-[acyl-carrier protein] => But-2-enoyl-[acyl-carrier protein]. (3R)-3-Hydroxybutanoyl-[acyl-carrier protein] <=> But-2-enoyl-[acyl-carrier protein] + H2O (R04428, EC 4.2.1.59). Catalysed by 3-hydroxyacyl-[acyl-carrier protein] dehydratase / trans-2-decenoyl-[acyl-carrier protein] isomerase: H650_23560; 3-hydroxyacyl-[acyl-carrier-protein] dehydratase: H650_19680.
4. But-2-enoyl-[acyl-carrier protein] => Butyryl-[acp]. Butyryl-[acp] + NAD+ <=> But-2-enoyl-[acyl-carrier protein] + NADH + H+ (R04429, EC 1.3.1.9). Catalysed by enoyl-[acyl-carrier protein] reductase I: H650_01995; enoyl-[acyl-carrier protein] reductase / trans-2-enoyl-CoA reductase (NAD+): H650_03745. Alternatively: Butyryl-[acp] + NADP+ <=> But-2-enoyl-[acyl-carrier protein] + NADPH + H+ (R04430, EC 1.3.1.10). Catalysed by enoyl-[acyl-carrier protein] reductase I: H650_01995.
5. Butyryl-[acp] + Malonyl-[acyl-carrier protein] => 3-Oxohexanoyl-[acp]. Butyryl-[acp] + Malonyl-[acyl-carrier protein] <=> 3-Oxohexanoyl-[acp] + CO2 + Acyl-carrier protein (R04952, EC 2.3.1.179, 2.3.1.41). Catalysed by 3-oxoacyl-[acyl-carrier-protein] synthase I: H650_07520; 3-oxoacyl-[acyl-carrier-protein] synthase II: H650_07045, H650_19835, H650_24575.
6. 3-Oxohexanoyl-[acp] => (3R)-3-Hydroxyhexanoyl-[acyl-carrier protein]. (3R)-3-Hydroxyhexanoyl-[acyl-carrier protein] + NADP+ <=> 3-Oxohexanoyl-[acp] + NADPH + H+ (R04953, EC 1.1.1.100). Catalysed by 3-oxoacyl-[acyl-carrier protein] reductase: H650_07030, H650_21645, H650_23670, H650_24085, H650_24185, fabG.
7. (3R)-3-Hydroxyhexanoyl-[acyl-carrier protein] => trans-Hex-2-enoyl-[acp]. (3R)-3-Hydroxyhexanoyl-[acyl-carrier protein] <=> trans-Hex-2-enoyl-[acp] + H2O (R04954, EC 4.2.1.59). Catalysed by 3-hydroxyacyl-[acyl-carrier protein] dehydratase / trans-2-decenoyl-[acyl-carrier protein] isomerase: H650_23560; 3-hydroxyacyl-[acyl-carrier-protein] dehydratase: H650_19680.
8. trans-Hex-2-enoyl-[acp] => Hexanoyl-[acp]. Hexanoyl-[acp] + NAD+ <=> trans-Hex-2-enoyl-[acp] + NADH + H+ (R04955, EC 1.3.1.9). Catalysed by enoyl-[acyl-carrier protein] reductase I: H650_01995; enoyl-[acyl-carrier protein] reductase / trans-2-enoyl-CoA reductase (NAD+): H650_03745. Alternatively: Hexanoyl-[acp] + NADP+ <=> trans-Hex-2-enoyl-[acp] + NADPH + H+ (R04956, EC 1.3.1.10). Catalysed by enoyl-[acyl-carrier protein] reductase I: H650_01995.
9. Hexanoyl-[acp] + Malonyl-[acyl-carrier protein] => 3-Oxooctanoyl-[acp]. Hexanoyl-[acp] + Malonyl-[acyl-carrier protein] <=> 3-Oxooctanoyl-[acp] + CO2 + Acyl-carrier protein (R04957, EC 2.3.1.179, 2.3.1.41). Catalysed by 3-oxoacyl-[acyl-carrier-protein] synthase I: H650_07520; 3-oxoacyl-[acyl-carrier-protein] synthase II: H650_07045, H650_19835, H650_24575.
10. 3-Oxooctanoyl-[acp] => (3R)-3-Hydroxyoctanoyl-[acyl-carrier protein]. (3R)-3-Hydroxyoctanoyl-[acyl-carrier protein] + NADP+ <=> 3-Oxooctanoyl-[acp] + NADPH + H+ (R04536, EC 1.1.1.100). Catalysed by 3-oxoacyl-[acyl-carrier protein] reductase: H650_07030, H650_21645, H650_23670, H650_24085, H650_24185, fabG.
11. (3R)-3-Hydroxyoctanoyl-[acyl-carrier protein] => trans-Oct-2-enoyl-[acp]. (3R)-3-Hydroxyoctanoyl-[acyl-carrier protein] <=> trans-Oct-2-enoyl-[acp] + H2O (R04537, EC 4.2.1.59). Catalysed by 3-hydroxyacyl-[acyl-carrier protein] dehydratase / trans-2-decenoyl-[acyl-carrier protein] isomerase: H650_23560; 3-hydroxyacyl-[acyl-carrier-protein] dehydratase: H650_19680.
12. trans-Oct-2-enoyl-[acp] => Octanoyl-[acp]. Octanoyl-[acp] + NAD+ <=> trans-Oct-2-enoyl-[acp] + NADH + H+ (R04958, EC 1.3.1.9). Catalysed by enoyl-[acyl-carrier protein] reductase I: H650_01995; enoyl-[acyl-carrier protein] reductase / trans-2-enoyl-CoA reductase (NAD+): H650_03745. Alternatively: Octanoyl-[acp] + NADP+ <=> trans-Oct-2-enoyl-[acp] + NADPH + H+ (R04959, EC 1.3.1.10). Catalysed by enoyl-[acyl-carrier protein] reductase I: H650_01995.
13. Octanoyl-[acp] + Malonyl-[acyl-carrier protein] => 3-Oxodecanoyl-[acp]. Octanoyl-[acp] + Malonyl-[acyl-carrier protein] <=> 3-Oxodecanoyl-[acp] + CO2 + Acyl-carrier protein (R04960, EC 2.3.1.179, 2.3.1.41). Catalysed by 3-oxoacyl-[acyl-carrier-protein] synthase I: H650_07520; 3-oxoacyl-[acyl-carrier-protein] synthase II: H650_07045, H650_19835, H650_24575.
14. 3-Oxodecanoyl-[acp] => (3R)-3-Hydroxydecanoyl-[acyl-carrier protein]. (3R)-3-Hydroxydecanoyl-[acyl-carrier protein] + NADP+ <=> 3-Oxodecanoyl-[acp] + NADPH (R04534, EC 1.1.1.100). Catalysed by 3-oxoacyl-[acyl-carrier protein] reductase: H650_07030, H650_21645, H650_23670, H650_24085, H650_24185, fabG.
15. (3R)-3-Hydroxydecanoyl-[acyl-carrier protein] => trans-Dec-2-enoyl-[acp]. (3R)-3-Hydroxydecanoyl-[acyl-carrier protein] <=> trans-Dec-2-enoyl-[acp] + H2O (R04535, EC 4.2.1.59). Catalysed by 3-hydroxyacyl-[acyl-carrier protein] dehydratase / trans-2-decenoyl-[acyl-carrier protein] isomerase: H650_23560; 3-hydroxyacyl-[acyl-carrier-protein] dehydratase: H650_19680.
16. trans-Dec-2-enoyl-[acp] => Decanoyl-[acp]. Decanoyl-[acp] + NAD+ <=> trans-Dec-2-enoyl-[acp] + NADH + H+ (R04961, EC 1.3.1.9). Catalysed by enoyl-[acyl-carrier protein] reductase I: H650_01995; enoyl-[acyl-carrier protein] reductase / trans-2-enoyl-CoA reductase (NAD+): H650_03745. Alternatively: Decanoyl-[acp] + NADP+ <=> trans-Dec-2-enoyl-[acp] + NADPH + H+ (R04962, EC 1.3.1.10). Catalysed by enoyl-[acyl-carrier protein] reductase I: H650_01995.
17. Decanoyl-[acp] + Malonyl-[acyl-carrier protein] => 3-Oxododecanoyl-[acp]. Decanoyl-[acp] + Malonyl-[acyl-carrier protein] <=> 3-Oxododecanoyl-[acp] + CO2 + Acyl-carrier protein (R04963, EC 2.3.1.179, 2.3.1.41). Catalysed by 3-oxoacyl-[acyl-carrier-protein] synthase I: H650_07520; 3-oxoacyl-[acyl-carrier-protein] synthase II: H650_07045, H650_19835, H650_24575.
18. 3-Oxododecanoyl-[acp] => (3R)-3-Hydroxydodecanoyl-[acyl-carrier protein]. (3R)-3-Hydroxydodecanoyl-[acyl-carrier protein] + NADP+ <=> 3-Oxododecanoyl-[acp] + NADPH + H+ (R04964, EC 1.1.1.100). Catalysed by 3-oxoacyl-[acyl-carrier protein] reductase: H650_07030, H650_21645, H650_23670, H650_24085, H650_24185, fabG.
19. (3R)-3-Hydroxydodecanoyl-[acyl-carrier protein] => trans-Dodec-2-enoyl-[acp]. (3R)-3-Hydroxydodecanoyl-[acyl-carrier protein] <=> trans-Dodec-2-enoyl-[acp] + H2O (R04965, EC 4.2.1.59). Catalysed by 3-hydroxyacyl-[acyl-carrier protein] dehydratase / trans-2-decenoyl-[acyl-carrier protein] isomerase: H650_23560; 3-hydroxyacyl-[acyl-carrier-protein] dehydratase: H650_19680.
20. trans-Dodec-2-enoyl-[acp] => Dodecanoyl-[acyl-carrier protein]. Dodecanoyl-[acyl-carrier protein] + NAD+ <=> trans-Dodec-2-enoyl-[acp] + NADH + H+ (R04724, EC 1.3.1.9). Catalysed by enoyl-[acyl-carrier protein] reductase I: H650_01995; enoyl-[acyl-carrier protein] reductase / trans-2-enoyl-CoA reductase (NAD+): H650_03745. Alternatively: Dodecanoyl-[acyl-carrier protein] + NADP+ <=> trans-Dodec-2-enoyl-[acp] + NADPH + H+ (R04725, EC 1.3.1.10). Catalysed by enoyl-[acyl-carrier protein] reductase I: H650_01995.
21. Dodecanoyl-[acyl-carrier protein] + Malonyl-[acyl-carrier protein] => 3-Oxotetradecanoyl-[acp]. Dodecanoyl-[acyl-carrier protein] + Malonyl-[acyl-carrier protein] <=> 3-Oxotetradecanoyl-[acp] + CO2 + Acyl-carrier protein (R04726, EC 2.3.1.179, 2.3.1.41). Catalysed by 3-oxoacyl-[acyl-carrier-protein] synthase I: H650_07520; 3-oxoacyl-[acyl-carrier-protein] synthase II: H650_07045, H650_19835, H650_24575.
22. 3-Oxotetradecanoyl-[acp] => (3R)-3-Hydroxytetradecanoyl-[acyl-carrier protein]. (3R)-3-Hydroxytetradecanoyl-[acyl-carrier protein] + NADP+ <=> 3-Oxotetradecanoyl-[acp] + NADPH + H+ (R04566, EC 1.1.1.100). Catalysed by 3-oxoacyl-[acyl-carrier protein] reductase: H650_07030, H650_21645, H650_23670, H650_24085, H650_24185, fabG.
23. (3R)-3-Hydroxytetradecanoyl-[acyl-carrier protein] => trans-Tetradec-2-enoyl-[acp]. (3R)-3-Hydroxytetradecanoyl-[acyl-carrier protein] <=> trans-Tetradec-2-enoyl-[acp] + H2O (R04568, EC 4.2.1.59). Catalysed by 3-hydroxyacyl-[acyl-carrier protein] dehydratase / trans-2-decenoyl-[acyl-carrier protein] isomerase: H650_23560; 3-hydroxyacyl-[acyl-carrier-protein] dehydratase: H650_19680.
24. trans-Tetradec-2-enoyl-[acp] => Tetradecanoyl-[acp]. Tetradecanoyl-[acp] + NAD+ <=> trans-Tetradec-2-enoyl-[acp] + NADH + H+ (R04966, EC 1.3.1.9). Catalysed by enoyl-[acyl-carrier protein] reductase I: H650_01995; enoyl-[acyl-carrier protein] reductase / trans-2-enoyl-CoA reductase (NAD+): H650_03745. Alternatively: Tetradecanoyl-[acp] + NADP+ <=> trans-Tetradec-2-enoyl-[acp] + NADPH + H+ (R04967, EC 1.3.1.10). Catalysed by enoyl-[acyl-carrier protein] reductase I: H650_01995.
25. Tetradecanoyl-[acp] + Malonyl-[acyl-carrier protein] => 3-Oxohexadecanoyl-[acp]. Tetradecanoyl-[acp] + Malonyl-[acyl-carrier protein] <=> 3-Oxohexadecanoyl-[acp] + CO2 + Acyl-carrier protein (R04968, EC 2.3.1.179, 2.3.1.41). Catalysed by 3-oxoacyl-[acyl-carrier-protein] synthase I: H650_07520; 3-oxoacyl-[acyl-carrier-protein] synthase II: H650_07045, H650_19835, H650_24575.
26. 3-Oxohexadecanoyl-[acp] => (3R)-3-Hydroxypalmitoyl-[acyl-carrier protein]. (3R)-3-Hydroxypalmitoyl-[acyl-carrier protein] + NADP+ <=> 3-Oxohexadecanoyl-[acp] + NADPH + H+ (R04543, EC 1.1.1.100). Catalysed by 3-oxoacyl-[acyl-carrier protein] reductase: H650_07030, H650_21645, H650_23670, H650_24085, H650_24185, fabG.
27. (3R)-3-Hydroxypalmitoyl-[acyl-carrier protein] => trans-Hexadec-2-enoyl-[acp]. (3R)-3-Hydroxypalmitoyl-[acyl-carrier protein] <=> trans-Hexadec-2-enoyl-[acp] + H2O (R04544, EC 4.2.1.59). Catalysed by 3-hydroxyacyl-[acyl-carrier protein] dehydratase / trans-2-decenoyl-[acyl-carrier protein] isomerase: H650_23560; 3-hydroxyacyl-[acyl-carrier-protein] dehydratase: H650_19680.
28. trans-Hexadec-2-enoyl-[acp] => Hexadecanoyl-[acp]. Hexadecanoyl-[acp] + NAD+ <=> trans-Hexadec-2-enoyl-[acp] + NADH + H+ (R04969, EC 1.3.1.9). Catalysed by enoyl-[acyl-carrier protein] reductase I: H650_01995; enoyl-[acyl-carrier protein] reductase / trans-2-enoyl-CoA reductase (NAD+): H650_03745. Alternatively: Hexadecanoyl-[acp] + NADP+ <=> trans-Hexadec-2-enoyl-[acp] + NADPH + H+ (R04970, EC 1.3.1.10). Catalysed by enoyl-[acyl-carrier protein] reductase I: H650_01995.

beta-Oxidation (module M00087, complete in this genome):
1. Palmitoyl-CoA => trans-Hexadec-2-enoyl-CoA. Palmitoyl-CoA + FAD <=> trans-Hexadec-2-enoyl-CoA + FADH2 (R01279, EC 1.3.99.-). Catalysed by acyl-CoA dehydrogenase: fadE (H650_20130).
2. trans-Hexadec-2-enoyl-CoA <=> (S)-3-Hydroxyhexadecanoyl-CoA. (S)-3-Hydroxyhexadecanoyl-CoA <=> trans-Hexadec-2-enoyl-CoA + H2O (R04738, EC 4.2.1.17). Catalysed by 3-hydroxyacyl-CoA dehydrogenase / enoyl-CoA hydratase / 3-hydroxybutyryl-CoA epimerase: fadJ (H650_07570); 3-hydroxyacyl-CoA dehydrogenase / enoyl-CoA hydratase / 3-hydroxybutyryl-CoA epimerase / enoyl-CoA isomerase: fadB (H650_16365).
3. (S)-3-Hydroxyhexadecanoyl-CoA <=> 3-Oxopalmitoyl-CoA. (S)-3-Hydroxyhexadecanoyl-CoA + NAD+ <=> 3-Oxopalmitoyl-CoA + NADH + H+ (R04737, EC 1.1.1.35). Catalysed by 3-hydroxyacyl-CoA dehydrogenase / enoyl-CoA hydratase / 3-hydroxybutyryl-CoA epimerase: fadJ; 3-hydroxyacyl-CoA dehydrogenase / enoyl-CoA hydratase / 3-hydroxybutyryl-CoA epimerase / enoyl-CoA isomerase: fadB.
4. 3-Oxopalmitoyl-CoA <=> Tetradecanoyl-CoA + Acetyl-CoA. Tetradecanoyl-CoA + Acetyl-CoA <=> CoA + 3-Oxopalmitoyl-CoA (R03991, EC 2.3.1.16). Catalysed by acetyl-CoA acyltransferase: fadI (H650_07575), fadA (H650_16360).
5. Tetradecanoyl-CoA => trans-Tetradec-2-enoyl-CoA. Tetradecanoyl-CoA + FAD <=> trans-Tetradec-2-enoyl-CoA + FADH2 (R03990, EC 1.3.99.-). Catalysed by acyl-CoA dehydrogenase: fadE.
6. trans-Tetradec-2-enoyl-CoA <=> (S)-3-Hydroxytetradecanoyl-CoA. (S)-3-Hydroxytetradecanoyl-CoA <=> trans-Tetradec-2-enoyl-CoA + H2O (R04740, EC 4.2.1.17). Catalysed by 3-hydroxyacyl-CoA dehydrogenase / enoyl-CoA hydratase / 3-hydroxybutyryl-CoA epimerase: fadJ; 3-hydroxyacyl-CoA dehydrogenase / enoyl-CoA hydratase / 3-hydroxybutyryl-CoA epimerase / enoyl-CoA isomerase: fadB.
7. (S)-3-Hydroxytetradecanoyl-CoA <=> 3-Oxotetradecanoyl-CoA. (S)-3-Hydroxytetradecanoyl-CoA + NAD+ <=> 3-Oxotetradecanoyl-CoA + NADH (R04739, EC 1.1.1.35). Catalysed by 3-hydroxyacyl-CoA dehydrogenase / enoyl-CoA hydratase / 3-hydroxybutyryl-CoA epimerase: fadJ; 3-hydroxyacyl-CoA dehydrogenase / enoyl-CoA hydratase / 3-hydroxybutyryl-CoA epimerase / enoyl-CoA isomerase: fadB.
8. 3-Oxotetradecanoyl-CoA <=> Lauroyl-CoA + Acetyl-CoA. Lauroyl-CoA + Acetyl-CoA <=> CoA + 3-Oxotetradecanoyl-CoA (R03858, EC 2.3.1.16). Catalysed by acetyl-CoA acyltransferase: fadI, fadA.
9. Lauroyl-CoA => 2-trans-Dodecenoyl-CoA. Lauroyl-CoA + FAD <=> 2-trans-Dodecenoyl-CoA + FADH2 (R03857, EC 1.3.99.-). Catalysed by acyl-CoA dehydrogenase: fadE.
10. 2-trans-Dodecenoyl-CoA <=> (S)-3-Hydroxydodecanoyl-CoA. (S)-3-Hydroxydodecanoyl-CoA <=> 2-trans-Dodecenoyl-CoA + H2O (R04170, EC 4.2.1.17). Catalysed by 3-hydroxyacyl-CoA dehydrogenase / enoyl-CoA hydratase / 3-hydroxybutyryl-CoA epimerase: fadJ; 3-hydroxyacyl-CoA dehydrogenase / enoyl-CoA hydratase / 3-hydroxybutyryl-CoA epimerase / enoyl-CoA isomerase: fadB.
11. (S)-3-Hydroxydodecanoyl-CoA <=> 3-Oxododecanoyl-CoA. (S)-3-Hydroxydodecanoyl-CoA + NAD+ <=> 3-Oxododecanoyl-CoA + NADH + H+ (R04741, EC 1.1.1.35). Catalysed by 3-hydroxyacyl-CoA dehydrogenase / enoyl-CoA hydratase / 3-hydroxybutyryl-CoA epimerase: fadJ; 3-hydroxyacyl-CoA dehydrogenase / enoyl-CoA hydratase / 3-hydroxybutyryl-CoA epimerase / enoyl-CoA isomerase: fadB.
12. 3-Oxododecanoyl-CoA <=> Decanoyl-CoA + Acetyl-CoA. Decanoyl-CoA + Acetyl-CoA <=> CoA + 3-Oxododecanoyl-CoA (R04742, EC 2.3.1.16). Catalysed by acetyl-CoA acyltransferase: fadI, fadA.
13. Decanoyl-CoA => trans-Dec-2-enoyl-CoA. Decanoyl-CoA + FAD <=> trans-Dec-2-enoyl-CoA + FADH2 (R04754, EC 1.3.99.-). Catalysed by acyl-CoA dehydrogenase: fadE.
14. trans-Dec-2-enoyl-CoA <=> (S)-Hydroxydecanoyl-CoA. (S)-Hydroxydecanoyl-CoA <=> trans-Dec-2-enoyl-CoA + H2O (R04744, EC 4.2.1.17). Catalysed by 3-hydroxyacyl-CoA dehydrogenase / enoyl-CoA hydratase / 3-hydroxybutyryl-CoA epimerase: fadJ; 3-hydroxyacyl-CoA dehydrogenase / enoyl-CoA hydratase / 3-hydroxybutyryl-CoA epimerase / enoyl-CoA isomerase: fadB.
15. (S)-Hydroxydecanoyl-CoA <=> 3-Oxodecanoyl-CoA. Reaction R04743. No gene is listed for this step.
16. 3-Oxodecanoyl-CoA <=> Octanoyl-CoA + Acetyl-CoA. Octanoyl-CoA + Acetyl-CoA <=> CoA + 3-Oxodecanoyl-CoA (R03778, EC 2.3.1.16). Catalysed by acetyl-CoA acyltransferase: fadI, fadA.
17. Octanoyl-CoA => trans-Oct-2-enoyl-CoA. Octanoyl-CoA + FAD <=> trans-Oct-2-enoyl-CoA + FADH2 (R03777, EC 1.3.99.-). Catalysed by acyl-CoA dehydrogenase: fadE.
18. trans-Oct-2-enoyl-CoA <=> (S)-3-Hydroxyoctanoyl-CoA. (S)-3-Hydroxyoctanoyl-CoA <=> trans-Oct-2-enoyl-CoA + H2O (R04746, EC 4.2.1.17). Catalysed by 3-hydroxyacyl-CoA dehydrogenase / enoyl-CoA hydratase / 3-hydroxybutyryl-CoA epimerase: fadJ; 3-hydroxyacyl-CoA dehydrogenase / enoyl-CoA hydratase / 3-hydroxybutyryl-CoA epimerase / enoyl-CoA isomerase: fadB.
19. (S)-3-Hydroxyoctanoyl-CoA <=> 3-Oxooctanoyl-CoA. (S)-3-Hydroxyoctanoyl-CoA + NAD+ <=> 3-Oxooctanoyl-CoA + NADH + H+ (R04745, EC 1.1.1.35). Catalysed by 3-hydroxyacyl-CoA dehydrogenase / enoyl-CoA hydratase / 3-hydroxybutyryl-CoA epimerase: fadJ; 3-hydroxyacyl-CoA dehydrogenase / enoyl-CoA hydratase / 3-hydroxybutyryl-CoA epimerase / enoyl-CoA isomerase: fadB.
20. 3-Oxooctanoyl-CoA <=> Hexanoyl-CoA + Acetyl-CoA. Hexanoyl-CoA + Acetyl-CoA <=> CoA + 3-Oxooctanoyl-CoA (R04747, EC 2.3.1.16). Catalysed by acetyl-CoA acyltransferase: fadI, fadA.
21. Hexanoyl-CoA => trans-Hex-2-enoyl-CoA. Hexanoyl-CoA + FAD <=> trans-Hex-2-enoyl-CoA + FADH2 (R04751, EC 1.3.99.-). Catalysed by acyl-CoA dehydrogenase: fadE.
22. trans-Hex-2-enoyl-CoA <=> (S)-Hydroxyhexanoyl-CoA. (S)-Hydroxyhexanoyl-CoA <=> trans-Hex-2-enoyl-CoA + H2O (R04749, EC 4.2.1.17). Catalysed by 3-hydroxyacyl-CoA dehydrogenase / enoyl-CoA hydratase / 3-hydroxybutyryl-CoA epimerase: fadJ; 3-hydroxyacyl-CoA dehydrogenase / enoyl-CoA hydratase / 3-hydroxybutyryl-CoA epimerase / enoyl-CoA isomerase: fadB.
23. (S)-Hydroxyhexanoyl-CoA <=> 3-Oxohexanoyl-CoA. (S)-Hydroxyhexanoyl-CoA + NAD+ <=> 3-Oxohexanoyl-CoA + NADH + H+ (R04748, EC 1.1.1.35). Catalysed by 3-hydroxyacyl-CoA dehydrogenase / enoyl-CoA hydratase / 3-hydroxybutyryl-CoA epimerase: fadJ; 3-hydroxyacyl-CoA dehydrogenase / enoyl-CoA hydratase / 3-hydroxybutyryl-CoA epimerase / enoyl-CoA isomerase: fadB.
24. 3-Oxohexanoyl-CoA <=> Butanoyl-CoA + Acetyl-CoA. Acetyl-CoA + Butanoyl-CoA <=> CoA + 3-Oxohexanoyl-CoA (R01177, EC 2.3.1.16, 2.3.1.9). Catalysed by acetyl-CoA C-acetyltransferase: H650_03760, H650_10500; acetyl-CoA acyltransferase: fadI, fadA.
25. Butanoyl-CoA <=> Crotonoyl-CoA. Butanoyl-CoA + FAD <=> FADH2 + Crotonoyl-CoA (R01175, EC 1.3.99.-). Catalysed by acyl-CoA dehydrogenase: fadE.
26. Crotonoyl-CoA <=> (S)-3-Hydroxybutanoyl-CoA. (S)-3-Hydroxybutanoyl-CoA <=> Crotonoyl-CoA + H2O (R03026, EC 4.2.1.17). Catalysed by 3-hydroxyacyl-CoA dehydrogenase / enoyl-CoA hydratase / 3-hydroxybutyryl-CoA epimerase: fadJ; 3-hydroxyacyl-CoA dehydrogenase / enoyl-CoA hydratase / 3-hydroxybutyryl-CoA epimerase / enoyl-CoA isomerase: fadB.
27. (S)-3-Hydroxybutanoyl-CoA <=> Acetoacetyl-CoA. (S)-3-Hydroxybutanoyl-CoA + NAD+ <=> Acetoacetyl-CoA + NADH + H+ (R01975, EC 1.1.1.35). Catalysed by 3-hydroxyacyl-CoA dehydrogenase / enoyl-CoA hydratase / 3-hydroxybutyryl-CoA epimerase: fadJ; 3-hydroxyacyl-CoA dehydrogenase / enoyl-CoA hydratase / 3-hydroxybutyryl-CoA epimerase / enoyl-CoA isomerase: fadB.
28. Acetoacetyl-CoA <=> Acetyl-CoA. 2 Acetyl-CoA <=> CoA + Acetoacetyl-CoA (R00238, EC 2.3.1.16, 2.3.1.9). Catalysed by acetyl-CoA C-acetyltransferase: H650_03760, H650_10500; acetyl-CoA acyltransferase: fadI, fadA.

Fatty acid biosynthesis, initiation (module M00082, complete in this genome):
1. Acetyl-CoA => Malonyl-CoA. ATP + Acetyl-CoA + HCO3- <=> ADP + Orthophosphate + Malonyl-CoA (R00742, EC 6.4.1.2). Catalysed by acetyl-CoA carboxylase, biotin carboxylase subunit: H650_12760; acetyl-CoA carboxylase carboxyl transferase subunit alpha: H650_19705; acetyl-CoA carboxylase carboxyl transferase subunit beta: H650_07480; acetyl-CoA carboxylase biotin carboxyl carrier protein: H650_12755.
2. Malonyl-CoA => Malonyl-[acyl-carrier protein]. Malonyl-CoA + Acyl-carrier protein <=> CoA + Malonyl-[acyl-carrier protein] (R01626, EC 2.3.1.39). Catalysed by [acyl-carrier-protein] S-malonyltransferase: H650_23730, H650_24555.
3. From the substrate of step 1: Acetyl-CoA => Acetyl-[acyl-carrier protein]. Reaction R01624. No gene is listed for this step.
4. Acetyl-[acyl-carrier protein] + Malonyl-[acyl-carrier protein] => Acetoacetyl-[acp]. Reaction R04355 (H650_07520, H650_07045, H650_19835, H650_24575), as in step 1 of module M00083.
* Alternative to steps 3-4: Acetyl-CoA + Malonyl-[acyl-carrier protein] => Acetoacetyl-[acp]. Acetyl-CoA + Malonyl-[acyl-carrier protein] <=> Acetoacetyl-[acp] + CoA + CO2 (R10707, EC 2.3.1.180). Catalysed by 3-oxoacyl-[acyl-carrier-protein] synthase III: H650_24550.

Further reactions:
* Hexadecanoic acid => Palmitoyl-CoA. ATP + Hexadecanoic acid + CoA <=> AMP + Palmitoyl-CoA + Diphosphate (R01280, EC 6.2.1.3). Catalysed by long-chain-fatty-acid---CoA ligase: H650_04750.
* Hexadecanoyl-[acp] => 3-Oxostearoyl-[acp]. Hexadecanoyl-[acp] + Malonyl-[acyl-carrier protein] <=> 3-Oxostearoyl-[acp] + Acyl-carrier protein + CO2 (R07762, EC 2.3.1.179, 2.3.1.41). Catalysed by 3-oxoacyl-[acyl-carrier-protein] synthase I: H650_07520; 3-oxoacyl-[acyl-carrier-protein] synthase II: H650_07045, H650_19835, H650_24575.
* 3-Oxostearoyl-[acp] => (3R)-3-Hydroxyoctadecanoyl-[acyl-carrier protein]. 3-Oxostearoyl-[acp] + NADPH + H+ <=> (3R)-3-Hydroxyoctadecanoyl-[acyl-carrier protein] + NADP+ (R07763, EC 1.1.1.100). Catalysed by 3-oxoacyl-[acyl-carrier protein] reductase: H650_07030, H650_21645, H650_23670, H650_24085, H650_24185, fabG.
* (3R)-3-Hydroxyoctadecanoyl-[acyl-carrier protein] => (2E)-Octadecenoyl-[acp]. (3R)-3-Hydroxyoctadecanoyl-[acyl-carrier protein] <=> (2E)-Octadecenoyl-[acp] + H2O (R07764, EC 2.3.1.-, 4.2.1.-). Catalysed by 3-hydroxyacyl-[acyl-carrier-protein] dehydratase: H650_19680.
* (2E)-Octadecenoyl-[acp] => Octadecanoyl-[acyl-carrier protein]. (2E)-Octadecenoyl-[acp] + NADH + H+ <=> Octadecanoyl-[acyl-carrier protein] + NAD+ (R07765, EC 1.3.1.9). Catalysed by enoyl-[acyl-carrier protein] reductase I: H650_01995.

Modules complete in this genome:
* beta-Oxidation, acyl-CoA synthesis (M00086)
* Fatty acid biosynthesis, initiation (M00082)
* Fatty acid biosynthesis, elongation (M00083)
* beta-Oxidation (M00087)

Related pathways:
* Citrate cycle (TCA cycle)
